One subsystem of Model Exported from COBRA Toolbox (emilpaulitz/PCM), a genome-scale metabolic model of an organism or community that the file does not name: 5 reactions and 6 genes.

reaction | equation | compartment | EC | gene rule | PMID
N2-acetyl-L-ornithine amidohydrolase | H2O, water + N-Acetylornithine -> Acetate + L-Ornithine + H+, proton | chloroplast | 3.5.1.14, 3.5.1.16 | - | -
N2-Acetyl-L-ornithine:2-oxoglutarate aminotransferase | alpha-Ketoglutarate, 2-Oxoglutarate + H+, proton + N-Acetylornithine <-> Glutamate + N-Acetyl-L-glutamate 5-semialdehyde | chloroplast | 2.6.1.11 | ATIshikawa_1G72510 | -
acetyl-CoA:L-glutamate N-acetyltransferase | [FA0705] CoA 2:0 [Acetyl coenzyme A] + Glutamate + H+, proton <-> Coenzyme A + N-Acetyl-L-glutamate | chloroplast | 2.3.1.1 | At2g22910 or At2g37500 or At4g37670 | -
ATP:N-acetyl-L-glutamate 5-phosphotransferase | Adenosine 5-triphosphate + H+, proton + N-Acetyl-L-glutamate <-> Adenosine 5-diphosphate + N-Acetyl-L-glutamate 5-phosphate | chloroplast | 2.7.2.8 | ATIshikawa_3G52620 | -
N-acetyl-L-glutamate-5-semialdehyde:NADP+ 5-oxidoreductase (phosphrylating) | Nicotinamide adenine dinucleotide phosphate + Orthophosphate + H+, proton + N-Acetyl-L-glutamate 5-semialdehyde <-> Nicotinamide adenine dinucleotide phosphate - reduced + N-Acetyl-L-glutamate 5-phosphate | chloroplast | 1.2.1.38 | ATIshikawa_2G20030 | -

Genes: ATIshikawa_1G72510, ATIshikawa_3G52620, ATIshikawa_2G20030, At2g22910, At2g37500, At4g37670

Subsystem: MetaCyc:L-ornithine biosynthesis I